glycerolipid metabolism in Arabidopsis thaliana
Subsystem of Model Exported from COBRA Toolbox (emilpaulitz/PCM), a genome-scale metabolic model of Arabidopsis thaliana. It holds 5 reactions and 9 genes.

- NAD+ + Glycerol → NADH + H+, proton + D-Glyceraldehyde in the chloroplast. glycerol:NAD+ oxidoreductase (EC 1.1.1.21, 1.1.1.72), encoded by GRMZM2G059314_T07.CDS or GRMZM2G059314_T01.CDS or GRMZM2G059314_T05.CDS or GRMZM2G059314_T02.CDS. Rhea 30027, 30028; KEGG R01036; MetaNetX MNXR95709. Evidence and GPR from Uniprot or BRENDA
- UDP-Glucose + H+, proton + Sulfite → H2O, water + UDP-6-sulfoquinovose in the chloroplast. UDP-sulfoquinovose synthase (EC 3.13.1.1), encoded by SQD1 [AT4G33030] or lcl_NC_003075.7_prot_NP_195029.1_6082. Rhea 13197, 13198; KEGG R05775; MetaNetX MNXR190084.
- H2O, water + NAD+ + D-Glyceraldehyde → NADH + 2 H+, proton + Glycerate in the chloroplast. D-glyceraldehyde:NAD+ oxidoreductase (EC 1.2.1.3), encoded by ALDH3I1 [At4g34240]. Rhea 30783, 30784; KEGG R01752; MetaNetX MNXR100310. Imported from aragem model, gpr from Uniprot
- Adenosine 5-triphosphate + Glycerol ⇌ Adenosine 5-diphosphate + H+, proton + sn-Glycerol 3-phosphate in the chloroplast. ATP:glycerol 3-phosphotransferase (EC 2.7.1.30), encoded by Potri.009G122300 or Potri.003G030900. Rhea 21644, 21645; KEGG R00847; MetaNetX MNXR100348. Evidence and GPR from Uniprot or BRENDA
- NADP+ + Glycerol → NADPH + H+, proton + D-Glyceraldehyde in the chloroplast. glycerol:NADP+ oxidoreductase (EC 1.1.1.2, 1.1.1.21, 1.1.1.372, 1.1.1.72), encoded by GRMZM2G059314_T07.CDS or GRMZM2G059314_T01.CDS or GRMZM2G059314_T05.CDS or GRMZM2G059314_T02.CDS. Rhea 23592, 23593; KEGG R01041; MetaNetX MNXR95711. Evidence and GPR from Uniprot or BRENDA